Biosynthesis of unsaturated fatty acids in Yarrowia lipolytica
Subsystem of v4.1.2 (Halion1/dFBA-Y.lipo), a genome-scale metabolic model of Yarrowia lipolytica. It holds 79 reactions and 17 genes.

reaction | equation | compartment | EC | gene rule | PMID
acetyl-CoA C-acyltransferase (palmitoyl-CoA) | 3-oxooctadecanoyl-CoA + CoA => acetyl-CoA + palmitoyl-CoA | peroxisome | 2.3.1.16 | YALI0E18568g | -
acyl-CoA oxidase (hexadecanoyl-CoA) | oxygen + palmitoyl-CoA => hexadec-2-enoyl-CoA + hydrogen peroxide | peroxisome | 1.3.3.6 | YALI0D24750g | -
peroxisomal acyl-CoA thioesterase | H2O + palmitoyl-CoA => CoA + H+ + palmitate | peroxisome | 3.1.2.2 | YALI0F14729g | 10092594
acetyl-CoA C-acyltransferase (tetracosanoyl-CoA) | 3-oxohexacosanoyl-CoA + CoA => acetyl-CoA + tetracosanoyl-CoA | peroxisome | 2.3.1.16 | YALI0E18568g | -
acyl-CoA oxidase (tetracosanoyl-CoA) | oxygen + tetracosanoyl-CoA => hydrogen peroxide + trans-tetracos-2-enoyl-CoA | peroxisome | 1.3.3.6 | YALI0E32835g or YALI0E06567g or YALI0D24750g or YALI0C23859g or YALI0E27654g or YALI0F10857g | 12697341
acetyl-CoA C-acyltransferase (myristoyl-CoA) | 3-oxopalmitoyl-CoA + CoA => acetyl-CoA + myristoyl-CoA | peroxisome | 2.3.1.16 | YALI0E18568g | -
acyl-CoA oxidase (tetradecanoyl-CoA) | myristoyl-CoA + oxygen => hydrogen peroxide + trans-tetradec-2-enoyl-CoA | peroxisome | 1.3.3.6 | YALI0D24750g | -
peroxisomal acyl-CoA thioesterase | H2O + myristoyl-CoA => CoA + H+ + myristate | peroxisome | 3.1.2.2 | YALI0F14729g | 10092594
acetyl-CoA C-acyltransferase (lauroyl-CoA) | 3-oxotetradecanoyl-CoA + CoA => acetyl-CoA + lauroyl-CoA | peroxisome | 2.3.1.16 | YALI0E18568g | -
acyl-CoA oxidase (dodecanoyl-CoA) | lauroyl-CoA + oxygen => hydrogen peroxide + trans-dodec-2-enoyl-CoA | peroxisome | 1.3.3.6 | YALI0D24750g | -
peroxisomal acyl-CoA thioesterase | H2O + lauroyl-CoA => CoA + H+ + laurate | peroxisome | 3.1.2.2 | YALI0F14729g | 10092594
acetyl-CoA C-acyltransferase (octanoyl-CoA) | 3-oxodecanoyl-CoA + CoA => acetyl-CoA + octanoyl-CoA | peroxisome | 2.3.1.16 | YALI0E18568g | -
peroxisomal acyl-CoA thioesterase | H2O + octanoyl-CoA => CoA + H+ + octanoate | peroxisome | 3.1.2.2 | YALI0F14729g | 10092594
acyl-CoA oxidase (octanoyl-CoA) | octanoyl-CoA + oxygen => hydrogen peroxide + trans-oct-2-enoyl-CoA | peroxisome | 1.3.3.6 | YALI0D24750g or YALI0D27654g or YALI0C23859g | 12697341
acetyl-CoA C-acyltransferase (decanoyl-CoA) | 3-oxolauroyl-CoA + CoA => acetyl-CoA + decanoyl-CoA | peroxisome | 2.3.1.16 | YALI0E18568g | -
acyl-CoA oxidase (decanoyl-CoA) | decanoyl-CoA + oxygen => hydrogen peroxide + trans-dec-2-enoyl-CoA | peroxisome | 1.3.3.6 | YALI0D24750g | -
peroxisomal acyl-CoA thioesterase | decanoyl-CoA + H2O => CoA + decanoate + H+ | peroxisome | 3.1.2.2 | YALI0F14729g | 10092594
acyl-CoA oxidase (hexacosanoyl-CoA) | hexacosanoyl-CoA + oxygen => hydrogen peroxide + trans-hexacos-2-enoyl-CoA | peroxisome | 1.3.3.6 | YALI0D24750g | -
3-oxoacyl-ACP reductase (3-hydroxybutanoyl-ACP) | H+ + NADPH + acetoacetyl-ACP => NADP(+) + 3-hydroxybutanoyl-ACP | mitochondrion | 1.1.1.100 | YALI0C19965g or YALI0D05929g or YALI0F29975g | 9388293
3-oxoacyl-ACP reductase (3-hydroxyhexanoyl-ACP) | H+ + NADPH + 3-oxo-hexanoyl-ACP => NADP(+) + 3-hydroxyhexanoyl-ACP | mitochondrion | 1.1.1.100 | YALI0C19965g or YALI0D05929g or YALI0F29975g | 9388293
3-oxoacyl-ACP reductase (3-hydroxyoctanoyl-ACP) | H+ + NADPH + 3-oxo-octanoyl-ACP => NADP(+) + 3-hydroxyoctanoyl-ACP | mitochondrion | 1.1.1.100 | YALI0C19965g or YALI0D05929g or YALI0F29975g | 9388293
elongase I (3-oxotetradecanoyl-CoA) | lauroyl-CoA + malonyl-CoA + H+ => CO2 + CoA + 3-oxotetradecanoyl-CoA | endoplasmic reticulum membrane | 2.3.1.199 | YALI0B20196g | 22345606
B-ketoacyl-CoA reductase ((S)-3-hydroxytetradecanoyl-CoA) | H+ + 3-oxotetradecanoyl-CoA + NADPH => NADP(+) + (S)-3-hydroxytetradecanoyl-CoA | endoplasmic reticulum membrane | 1.1.1.330 | YALI0A06787g | 22345606
B-hydroxyacyl-CoA dehydratase (trans-tetradec-2-enoyl-CoA) | (S)-3-hydroxytetradecanoyl-CoA <=> H2O + trans-tetradec-2-enoyl-CoA | endoplasmic reticulum membrane | 4.2.1.134 | YALI0F11935g | 22345606
trans-2-enoyl-CoA reductase (n-C14:0CoA) | H+ + NADPH + trans-tetradec-2-enoyl-CoA => myristoyl-CoA + NADP(+) | endoplasmic reticulum membrane | 1.3.1.93 | YALI0A04983g | 22345606
elongase I (3-oxopalmitoyl-CoA) | malonyl-CoA + H+ + myristoyl-CoA => CO2 + CoA + 3-oxopalmitoyl-CoA | endoplasmic reticulum membrane | 2.3.1.199 | YALI0B20196g | 22345606
B-ketoacyl-CoA reductase ((S)-3-hydroxypalmitoyl-CoA) | H+ + 3-oxopalmitoyl-CoA + NADPH => NADP(+) + (S)-3-hydroxypalmitoyl-CoA | endoplasmic reticulum membrane | 1.1.1.330 | YALI0A06787g | 22345606
B-hydroxyacyl-CoA dehydratase (trans-hexadec-2-enoyl-CoA) | (S)-3-hydroxypalmitoyl-CoA <=> H2O + trans-hexadec-2-enoyl-CoA | endoplasmic reticulum membrane | 4.2.1.134 | YALI0F11935g | 22345606
trans-2-enoyl-CoA reductase (n-C16:0CoA) | H+ + NADPH + trans-hexadec-2-enoyl-CoA => palmitoyl-CoA + NADP(+) | endoplasmic reticulum membrane | 1.3.1.93 | YALI0A04983g | 22345606
elongase II (3-oxooctadecanoyl-CoA) | malonyl-CoA + H+ + palmitoyl-CoA => CO2 + CoA + 3-oxooctadecanoyl-CoA | endoplasmic reticulum membrane | 2.3.1.199 | YALI0B20196g | 22345606
B-ketoacyl-CoA reductase (3-hydroxyoctadecanoyl-CoA) | H+ + 3-oxooctadecanoyl-CoA + NADPH => NADP(+) + 3-hydroxyoctadecanoyl-CoA | endoplasmic reticulum membrane | 1.1.1.330 | YALI0A06787g | 22345606
B-hydroxyacyl-CoA dehydratase (trans-octadec-2-enoyl-CoA) | 3-hydroxyoctadecanoyl-CoA <=> H2O + trans-octadec-2-enoyl-CoA | endoplasmic reticulum membrane | 4.2.1.134 | YALI0F11935g | 22345606
trans-2-enoyl-CoA reductase (n-C18:0CoA) | H+ + NADPH + trans-octadec-2-enoyl-CoA => stearoyl-CoA + NADP(+) | endoplasmic reticulum membrane | 1.3.1.93 | YALI0A04983g | 22345606
elongase II or III (3-oxoicosanoyl-CoA) | malonyl-CoA + H+ + stearoyl-CoA => CO2 + CoA + 3-oxoicosanoyl-CoA | endoplasmic reticulum membrane | 2.3.1.199 | YALI0B20196g | 22345606
B-ketoacyl-CoA reductase (3-hydroxyicosanoyl-CoA) | H+ + 3-oxoicosanoyl-CoA + NADPH => NADP(+) + 3-hydroxyicosanoyl-CoA | endoplasmic reticulum membrane | 1.1.1.330 | YALI0A06787g | 22345606
B-hydroxyacyl-CoA dehydratase (trans-icos-2-enoyl-CoA) | 3-hydroxyicosanoyl-CoA <=> H2O + trans-icos-2-enoyl-CoA | endoplasmic reticulum membrane | 4.2.1.134 | YALI0F11935g | 22345606
trans-2-enoyl-CoA reductase (n-C20:0CoA) | H+ + NADPH + trans-icos-2-enoyl-CoA => icosanoyl-CoA + NADP(+) | endoplasmic reticulum membrane | 1.3.1.93 | YALI0A04983g | 22345606
elongase II or III (3-oxodocosanoyl-CoA) | malonyl-CoA + H+ + icosanoyl-CoA => CO2 + CoA + 3-oxodocosanoyl-CoA | endoplasmic reticulum membrane | 2.3.1.199 | YALI0B20196g | 22345606
B-ketoacyl-CoA reductase (3-hydroxydocosanoyl-CoA) | H+ + 3-oxodocosanoyl-CoA + NADPH => NADP(+) + 3-hydroxydocosanoyl-CoA | endoplasmic reticulum membrane | 1.1.1.330 | YALI0A06787g | 22345606
B-hydroxyacyl-CoA dehydratase (trans-docos-2-enoyl-CoA) | 3-hydroxydocosanoyl-CoA <=> H2O + trans-docos-2-enoyl-CoA | endoplasmic reticulum membrane | 4.2.1.134 | YALI0F11935g | 22345606
trans-2-enoyl-CoA reductase (n-C22:0CoA) | H+ + NADPH + trans-docos-2-enoyl-CoA => docosanoyl-CoA + NADP(+) | endoplasmic reticulum membrane | 1.3.1.93 | YALI0A04983g | 22345606
elongase II or III (3-oxotetracosanoyl-CoA) | malonyl-CoA + H+ + docosanoyl-CoA => CO2 + CoA + 3-oxotetracosanoyl-CoA | endoplasmic reticulum membrane | 2.3.1.199 | YALI0B20196g | 22345606
B-ketoacyl-CoA reductase (3-hydroxytetracosanoyl-CoA) | H+ + 3-oxotetracosanoyl-CoA + NADPH => NADP(+) + 3-hydroxytetracosanoyl-CoA | endoplasmic reticulum membrane | 1.1.1.330 | YALI0A06787g | 22345606
B-hydroxyacyl-CoA dehydratase (trans-tetracos-2-enoyl-CoA) | 3-hydroxytetracosanoyl-CoA <=> H2O + trans-tetracos-2-enoyl-CoA | endoplasmic reticulum membrane | 4.2.1.134 | YALI0F11935g | 22345606
trans-2-enoyl-CoA reductase (n-C24:0CoA) | H+ + NADPH + trans-tetracos-2-enoyl-CoA => tetracosanoyl-CoA + NADP(+) | endoplasmic reticulum membrane | 1.3.1.93 | YALI0A04983g | 22345606
elongase III (3-oxohexacosanoyl-CoA) | malonyl-CoA + H+ + tetracosanoyl-CoA => CO2 + CoA + 3-oxohexacosanoyl-CoA | endoplasmic reticulum membrane | 2.3.1.199 | YALI0B20196g | 22345606
B-ketoacyl-CoA reductase ((S)-3-hydroxyhexacosanoyl-CoA) | H+ + 3-oxohexacosanoyl-CoA + NADPH => NADP(+) + (S)-3-hydroxyhexacosanoyl-CoA | endoplasmic reticulum membrane | 1.1.1.330 | YALI0A06787g | 22345606
B-hydroxyacyl-CoA dehydratase (trans-hexacos-2-enoyl-CoA) | (S)-3-hydroxyhexacosanoyl-CoA <=> H2O + trans-hexacos-2-enoyl-CoA | endoplasmic reticulum membrane | 4.2.1.134 | YALI0F11935g | 22345606
trans-2-enoyl-CoA reductase (n-C26:0CoA) | H+ + NADPH + trans-hexacos-2-enoyl-CoA => NADP(+) + hexacosanoyl-CoA | endoplasmic reticulum membrane | 1.3.1.93 | YALI0A04983g | 22345606
stearoyl-CoA desaturase (n-C18:0CoA - n-C18:1CoA), ER membrane | H+ + stearoyl-CoA + oxygen + NADH => 2 H2O + NAD + oleoyl-CoA | endoplasmic reticulum membrane | 1.14.19.1 | YALI0C05951g | 22345606
palmitoyl-CoA desaturase (n-C16:0CoA - n-C16:1CoA), ER membrane | H+ + palmitoyl-CoA + oxygen + NADH => 2 H2O + palmitoleoyl-CoA + NAD | endoplasmic reticulum membrane | 1.14.19.1 | YALI0C05951g | 22345606
peroxisomal acyl-CoA thioesterase (16:1) | H2O + palmitoleoyl-CoA => CoA + H+ + palmitoleate | peroxisome | 3.1.2.2 | YALI0F14729g | 16490786
peroxisomal acyl-CoA thioesterase (18:1) | H2O + oleoyl-CoA => CoA + H+ + oleate | peroxisome | 3.1.2.2 | YALI0F14729g | 16490786
acyl-CoA oxidase (palmitoleoyl-CoA) | oxygen + palmitoleoyl-CoA => hydrogen peroxide + trans-2,cis-9-hexadecadienoyl-CoA | peroxisome | 1.3.3.6 | YALI0E32835g or YALI0E06567g or YALI0D24750g or YALI0C23859g or YALI0E27654g or YALI0F10857g | 12697341
acyl-CoA oxidase (oleoyl-CoA) | oleoyl-CoA + oxygen => hydrogen peroxide + trans-2,cis-9-octadecadienoyl-CoA | peroxisome | 1.3.3.6 | YALI0E32835g or YALI0E06567g or YALI0D24750g or YALI0C23859g or YALI0E27654g or YALI0F10857g | 12697341
acetyl-CoA C-acyltransferase (acetyl-CoA) | CoA + acetoacetyl-CoA => 2 acetyl-CoA | peroxisome | 2.3.1.16 | YALI0E18568g | 12697341
acetyl-CoA C-acyltransferase (butanoyl-CoA) | CoA + 3-oxohexanoyl-CoA => acetyl-CoA + butanoyl-CoA | peroxisome | 2.3.1.16 | YALI0E18568g | 12697341
peroxisomal acyl-CoA thioesterase (4:0) | H2O + butanoyl-CoA => CoA + H+ + butyrate | peroxisome | 3.1.2.2 | YALI0F14729g | 16490786
acyl-CoA oxidase (butanoyl-CoA) | oxygen + butanoyl-CoA => hydrogen peroxide + trans-but-2-enoyl-CoA | peroxisome | 1.3.3.6 | YALI0D24750g or YALI0D27654g or YALI0C23859g | 12697341
acetyl-CoA C-acyltransferase (hexanoyl-CoA) | CoA + 3-oxooctanoyl-CoA => acetyl-CoA + hexanoyl-CoA | peroxisome | 2.3.1.16 | YALI0E18568g | 12697341
peroxisomal acyl-CoA thioesterase (6:0) | H2O + hexanoyl-CoA => CoA + H+ + hexanoate | peroxisome | 3.1.2.2 | YALI0F14729g | 16490786
acyl-CoA oxidase (hexanoyl-CoA) | oxygen + hexanoyl-CoA => hydrogen peroxide + trans-hex-2-enoyl-CoA | peroxisome | 1.3.3.6 | YALI0D24750g or YALI0D27654g or YALI0C23859g | 12697341
acetyl-CoA C-acyltransferase (stearoyl-CoA) | CoA + 3-oxoicosanoyl-CoA => acetyl-CoA + stearoyl-CoA | peroxisome | 2.3.1.16 | YALI0E18568g | 12697341
acyl-CoA oxidase (octadecanoyl-CoA) | oxygen + stearoyl-CoA => hydrogen peroxide + trans-octadec-2-enoyl-CoA | peroxisome | 1.3.3.6 | YALI0D24750g | -
peroxisomal acyl-CoA thioesterase | H2O + stearoyl-CoA => CoA + H+ + stearate | peroxisome | 3.1.2.2 | YALI0F14729g | 10092594
acetyl-CoA C-acyltransferase (icosanoyl-CoA) | CoA + 3-oxodocosanoyl-CoA => acetyl-CoA + icosanoyl-CoA | peroxisome | 2.3.1.16 | YALI0E18568g | 12697341
acyl-CoA oxidase (icosanoyl-CoA) | oxygen + icosanoyl-CoA => hydrogen peroxide + trans-icos-2-enoyl-CoA | peroxisome | 1.3.3.6 | YALI0E32835g or YALI0E06567g or YALI0D24750g or YALI0C23859g or YALI0E27654g or YALI0F10857g | 12697341
acetyl-CoA C-acyltransferase (docosanoyl-CoA) | CoA + 3-oxotetracosanoyl-CoA => acetyl-CoA + docosanoyl-CoA | peroxisome | 2.3.1.16 | YALI0E18568g | 12697341
acyl-CoA oxidase (docosanoyl-CoA) | oxygen + docosanoyl-CoA => hydrogen peroxide + trans-docos-2-enoyl-CoA | peroxisome | 1.3.3.6 | YALI0E32835g or YALI0E06567g or YALI0D24750g or YALI0C23859g or YALI0E27654g or YALI0F10857g | 12697341
acetyl-CoA C-acyltransferase (cis-tetradec-7-enoyl-CoA) | CoA + 3-oxo-cis-hexadec-9-enoyl-CoA => acetyl-CoA + cis-tetradec-7-enoyl-CoA | peroxisome | 2.3.1.16 | YALI0E18568g | 12697341
acyl-CoA oxidase (cis-tetradec-7-enoyl-CoA) | oxygen + cis-tetradec-7-enoyl-CoA => hydrogen peroxide + trans-2,cis-7-tetradecadienoyl-CoA | peroxisome | 1.3.3.6 | YALI0E32835g or YALI0E06567g or YALI0D24750g or YALI0C23859g or YALI0E27654g or YALI0F10857g | 12697341
acetyl-CoA C-acyltransferase (cis-dodec-5-enoyl-CoA) | CoA + 3-oxo-cis-tetradec-7-enoyl-CoA => acetyl-CoA + cis-dodec-5-enoyl-CoA | peroxisome | 2.3.1.16 | YALI0E18568g | 12697341
acyl-CoA oxidase (cis-dodec-5-enoyl-CoA) | oxygen + cis-dodec-5-enoyl-CoA => hydrogen peroxide + trans-2,cis-5-dodecadienoyl-CoA | peroxisome | 1.3.3.6 | YALI0E32835g or YALI0E06567g or YALI0D24750g or YALI0C23859g or YALI0E27654g or YALI0F10857g | 12697341
acetyl-CoA C-acyltransferase (cis-dec-3-enoyl-CoA) | CoA + 3-oxo-cis-dodec-5-enoyl-CoA => acetyl-CoA + cis-dec-3-enoyl-CoA | peroxisome | 2.3.1.16 | YALI0E18568g | 12697341
acetyl-CoA C-acyltransferase (cis-hexadec-7-enoyl-CoA) | CoA + 3-oxo-cis-octadec-9-enoyl-CoA => acetyl-CoA + cis-hexadec-7-enoyl-CoA | peroxisome | 2.3.1.16 | YALI0E18568g | 12697341
acyl-CoA oxidase (cis-hexadec-7-enoyl-CoA) | oxygen + cis-hexadec-7-enoyl-CoA => hydrogen peroxide + trans-2,cis-7-hexadecadienoyl-CoA | peroxisome | 1.3.3.6 | YALI0E32835g or YALI0E06567g or YALI0D24750g or YALI0C23859g or YALI0E27654g or YALI0F10857g | 12697341
acetyl-CoA C-acyltransferase (cis-tetradec-5-enoyl-CoA) | CoA + 3-oxo-cis-hexadec-7-enoyl-CoA => acetyl-CoA + cis-tetradec-5-enoyl-CoA | peroxisome | 2.3.1.16 | YALI0E18568g | 12697341
acyl-CoA oxidase (cis-tetradec-5-enoyl-CoA) | oxygen + cis-tetradec-5-enoyl-CoA => hydrogen peroxide + trans-2,cis-5-tetradecadienoyl-CoA | peroxisome | 1.3.3.6 | YALI0E32835g or YALI0E06567g or YALI0D24750g or YALI0C23859g or YALI0E27654g or YALI0F10857g | 12697341
acetyl-CoA C-acyltransferase (cis-dodec-3-enoyl-CoA) | CoA + 3-oxo-cis-tetradec-5-enoyl-CoA => acetyl-CoA + cis-dodec-3-enoyl-CoA | peroxisome | 2.3.1.16 | YALI0E18568g | 12697341